Pathway: Nonribosomal peptide structures - Lactobacillus acidophilus FSI4
KEGG pathway laf01054
Organism: Lactobacillus acidophilus FSI4 (Prokaryotes > Bacteria > Bacilli > Lactobacillus)
Genes are placed on KEGG's reference pathway by orthology. The organism may not use every step.
Class: Metabolism > Metabolism of terpenoids and polyketides

Genes:
  SD55_1813: aspartate racemase [K01779; EC 5.1.1.13]
